Beta oxidation of even-chain fatty acids (mitochondrial) in Homo sapiens (part 2 of 2)
Subsystem of ecModel_batch (SysBioChalmers/EnzymeConstrained_humanModels), a genome-scale metabolic model of Homo sapiens. It holds 340 reactions and 13 genes.

reaction | equation | compartment | EC | gene rule | PMID
(No10) | 1.8769e-05 prot_P42765 [extracellular] + pmet_HMR_3416 [mitochondria] => 11 acetyl-CoA [mitochondria] + 9 FADH2 [mitochondria] + 10 H+ [mitochondria] + 10 NADH [mitochondria] | several | - | ACAA2 | -
(No11) | 2.8637e-08 prot_Q9H845 [extracellular] + pmet_HMR_3416 [mitochondria] => 11 acetyl-CoA [mitochondria] + 9 FADH2 [mitochondria] + 10 H+ [mitochondria] + 10 NADH [mitochondria] | several | - | ACAD9 | -
(arm) | (7Z,10Z,13Z,16Z)-docosatetraenoyl-CoA + 10 CoA + 6 FAD + 10 H2O + 10 NAD+ => pmet_HMR_3421 | mitochondria | - | ACAA1 or HSD17B10 or ACADVL or HADHA or ACADL or ACADM or ECHS1 or HADHB or HADH or ACAA2 or ACAD9 | -
(No1) | 1.8769e-05 prot_P09110 [extracellular] + pmet_HMR_3421 [mitochondria] => 11 acetyl-CoA [mitochondria] + 6 FADH2 [mitochondria] + 10 H+ [mitochondria] + 10 NADH [mitochondria] | several | - | ACAA1 | -
(No2) | 1.5288e-06 prot_Q99714 [extracellular] + pmet_HMR_3421 [mitochondria] => 11 acetyl-CoA [mitochondria] + 6 FADH2 [mitochondria] + 10 H+ [mitochondria] + 10 NADH [mitochondria] | several | - | HSD17B10 | -
(No3) | 6.825e-06 prot_P49748 [extracellular] + pmet_HMR_3421 [mitochondria] => 11 acetyl-CoA [mitochondria] + 6 FADH2 [mitochondria] + 10 H+ [mitochondria] + 10 NADH [mitochondria] | several | - | ACADVL | -
(No4) | 2.3837e-06 prot_P40939 [extracellular] + pmet_HMR_3421 [mitochondria] => 11 acetyl-CoA [mitochondria] + 6 FADH2 [mitochondria] + 10 H+ [mitochondria] + 10 NADH [mitochondria] | several | - | HADHA | -
(No5) | 0.00012346 prot_P28330 [extracellular] + pmet_HMR_3421 [mitochondria] => 11 acetyl-CoA [mitochondria] + 6 FADH2 [mitochondria] + 10 H+ [mitochondria] + 10 NADH [mitochondria] | several | - | ACADL | -
(No6) | 1.4468e-05 prot_P11310 [extracellular] + pmet_HMR_3421 [mitochondria] => 11 acetyl-CoA [mitochondria] + 6 FADH2 [mitochondria] + 10 H+ [mitochondria] + 10 NADH [mitochondria] | several | - | ACADM | -
(No7) | 4.9017e-08 prot_P30084 [extracellular] + pmet_HMR_3421 [mitochondria] => 11 acetyl-CoA [mitochondria] + 6 FADH2 [mitochondria] + 10 H+ [mitochondria] + 10 NADH [mitochondria] | several | - | ECHS1 | -
(No8) | 1.8769e-05 prot_P55084 [extracellular] + pmet_HMR_3421 [mitochondria] => 11 acetyl-CoA [mitochondria] + 6 FADH2 [mitochondria] + 10 H+ [mitochondria] + 10 NADH [mitochondria] | several | - | HADHB | -
(No9) | 1.5288e-06 prot_Q16836 [extracellular] + pmet_HMR_3421 [mitochondria] => 11 acetyl-CoA [mitochondria] + 6 FADH2 [mitochondria] + 10 H+ [mitochondria] + 10 NADH [mitochondria] | several | - | HADH | -
(No10) | 1.8769e-05 prot_P42765 [extracellular] + pmet_HMR_3421 [mitochondria] => 11 acetyl-CoA [mitochondria] + 6 FADH2 [mitochondria] + 10 H+ [mitochondria] + 10 NADH [mitochondria] | several | - | ACAA2 | -
(No11) | 2.8637e-08 prot_Q9H845 [extracellular] + pmet_HMR_3421 [mitochondria] => 11 acetyl-CoA [mitochondria] + 6 FADH2 [mitochondria] + 10 H+ [mitochondria] + 10 NADH [mitochondria] | several | - | ACAD9 | -
(arm) | (4Z,7Z,10Z,13Z,16Z)-docosapentaenoyl-CoA + 10 CoA + 5 FAD + 10 H2O + 10 NAD+ => pmet_HMR_3422 | mitochondria | - | ACAA1 or HSD17B10 or ACADVL or HADHA or ACADL or ACADM or ECHS1 or HADHB or HADH or ACAA2 or ACAD9 | -
(No1) | 1.8769e-05 prot_P09110 [extracellular] + pmet_HMR_3422 [mitochondria] => 11 acetyl-CoA [mitochondria] + 5 FADH2 [mitochondria] + 10 H+ [mitochondria] + 10 NADH [mitochondria] | several | - | ACAA1 | -
(No2) | 1.5288e-06 prot_Q99714 [extracellular] + pmet_HMR_3422 [mitochondria] => 11 acetyl-CoA [mitochondria] + 5 FADH2 [mitochondria] + 10 H+ [mitochondria] + 10 NADH [mitochondria] | several | - | HSD17B10 | -
(No3) | 6.825e-06 prot_P49748 [extracellular] + pmet_HMR_3422 [mitochondria] => 11 acetyl-CoA [mitochondria] + 5 FADH2 [mitochondria] + 10 H+ [mitochondria] + 10 NADH [mitochondria] | several | - | ACADVL | -
(No4) | 2.3837e-06 prot_P40939 [extracellular] + pmet_HMR_3422 [mitochondria] => 11 acetyl-CoA [mitochondria] + 5 FADH2 [mitochondria] + 10 H+ [mitochondria] + 10 NADH [mitochondria] | several | - | HADHA | -
(No5) | 0.00012346 prot_P28330 [extracellular] + pmet_HMR_3422 [mitochondria] => 11 acetyl-CoA [mitochondria] + 5 FADH2 [mitochondria] + 10 H+ [mitochondria] + 10 NADH [mitochondria] | several | - | ACADL | -
(No6) | 1.4468e-05 prot_P11310 [extracellular] + pmet_HMR_3422 [mitochondria] => 11 acetyl-CoA [mitochondria] + 5 FADH2 [mitochondria] + 10 H+ [mitochondria] + 10 NADH [mitochondria] | several | - | ACADM | -
(No7) | 4.9017e-08 prot_P30084 [extracellular] + pmet_HMR_3422 [mitochondria] => 11 acetyl-CoA [mitochondria] + 5 FADH2 [mitochondria] + 10 H+ [mitochondria] + 10 NADH [mitochondria] | several | - | ECHS1 | -
(No8) | 1.8769e-05 prot_P55084 [extracellular] + pmet_HMR_3422 [mitochondria] => 11 acetyl-CoA [mitochondria] + 5 FADH2 [mitochondria] + 10 H+ [mitochondria] + 10 NADH [mitochondria] | several | - | HADHB | -
(No9) | 1.5288e-06 prot_Q16836 [extracellular] + pmet_HMR_3422 [mitochondria] => 11 acetyl-CoA [mitochondria] + 5 FADH2 [mitochondria] + 10 H+ [mitochondria] + 10 NADH [mitochondria] | several | - | HADH | -
(No10) | 1.8769e-05 prot_P42765 [extracellular] + pmet_HMR_3422 [mitochondria] => 11 acetyl-CoA [mitochondria] + 5 FADH2 [mitochondria] + 10 H+ [mitochondria] + 10 NADH [mitochondria] | several | - | ACAA2 | -
(No11) | 2.8637e-08 prot_Q9H845 [extracellular] + pmet_HMR_3422 [mitochondria] => 11 acetyl-CoA [mitochondria] + 5 FADH2 [mitochondria] + 10 H+ [mitochondria] + 10 NADH [mitochondria] | several | - | ACAD9 | -
(arm) | (11Z,14Z)-eicosadienoyl-CoA + 9 CoA + 7 FAD + 9 H2O + 9 NAD+ => pmet_HMR_3423 | mitochondria | - | ACAA1 or HSD17B10 or ACADVL or HADHA or ACADL or ACADM or ECHS1 or HADHB or HADH or ACAA2 or ACAD9 | -
(No1) | 1.8769e-05 prot_P09110 [extracellular] + pmet_HMR_3423 [mitochondria] => 10 acetyl-CoA [mitochondria] + 7 FADH2 [mitochondria] + 9 H+ [mitochondria] + 9 NADH [mitochondria] | several | - | ACAA1 | -
(No2) | 1.3759e-06 prot_Q99714 [extracellular] + pmet_HMR_3423 [mitochondria] => 10 acetyl-CoA [mitochondria] + 7 FADH2 [mitochondria] + 9 H+ [mitochondria] + 9 NADH [mitochondria] | several | - | HSD17B10 | -
(No3) | 6.825e-06 prot_P49748 [extracellular] + pmet_HMR_3423 [mitochondria] => 10 acetyl-CoA [mitochondria] + 7 FADH2 [mitochondria] + 9 H+ [mitochondria] + 9 NADH [mitochondria] | several | - | ACADVL | -
(No4) | 2.3837e-06 prot_P40939 [extracellular] + pmet_HMR_3423 [mitochondria] => 10 acetyl-CoA [mitochondria] + 7 FADH2 [mitochondria] + 9 H+ [mitochondria] + 9 NADH [mitochondria] | several | - | HADHA | -
(No5) | 0.00012346 prot_P28330 [extracellular] + pmet_HMR_3423 [mitochondria] => 10 acetyl-CoA [mitochondria] + 7 FADH2 [mitochondria] + 9 H+ [mitochondria] + 9 NADH [mitochondria] | several | - | ACADL | -
(No6) | 1.4468e-05 prot_P11310 [extracellular] + pmet_HMR_3423 [mitochondria] => 10 acetyl-CoA [mitochondria] + 7 FADH2 [mitochondria] + 9 H+ [mitochondria] + 9 NADH [mitochondria] | several | - | ACADM | -
(No7) | 4.9017e-08 prot_P30084 [extracellular] + pmet_HMR_3423 [mitochondria] => 10 acetyl-CoA [mitochondria] + 7 FADH2 [mitochondria] + 9 H+ [mitochondria] + 9 NADH [mitochondria] | several | - | ECHS1 | -
(No8) | 1.8769e-05 prot_P55084 [extracellular] + pmet_HMR_3423 [mitochondria] => 10 acetyl-CoA [mitochondria] + 7 FADH2 [mitochondria] + 9 H+ [mitochondria] + 9 NADH [mitochondria] | several | - | HADHB | -
(No9) | 1.3759e-06 prot_Q16836 [extracellular] + pmet_HMR_3423 [mitochondria] => 10 acetyl-CoA [mitochondria] + 7 FADH2 [mitochondria] + 9 H+ [mitochondria] + 9 NADH [mitochondria] | several | - | HADH | -
(No10) | 1.8769e-05 prot_P42765 [extracellular] + pmet_HMR_3423 [mitochondria] => 10 acetyl-CoA [mitochondria] + 7 FADH2 [mitochondria] + 9 H+ [mitochondria] + 9 NADH [mitochondria] | several | - | ACAA2 | -
(No11) | 2.8637e-08 prot_Q9H845 [extracellular] + pmet_HMR_3423 [mitochondria] => 10 acetyl-CoA [mitochondria] + 7 FADH2 [mitochondria] + 9 H+ [mitochondria] + 9 NADH [mitochondria] | several | - | ACAD9 | -
(arm) | (13Z,16Z)-docosadienoyl-CoA + 10 CoA + 8 FAD + 10 H2O + 10 NAD+ => pmet_HMR_3424 | mitochondria | - | ACAA1 or HSD17B10 or ACADVL or HADHA or ACADL or ACADM or ECHS1 or HADHB or HADH or ACAA2 or ACAD9 | -
(No1) | 1.8769e-05 prot_P09110 [extracellular] + pmet_HMR_3424 [mitochondria] => 11 acetyl-CoA [mitochondria] + 8 FADH2 [mitochondria] + 10 H+ [mitochondria] + 10 NADH [mitochondria] | several | - | ACAA1 | -
(No2) | 1.5288e-06 prot_Q99714 [extracellular] + pmet_HMR_3424 [mitochondria] => 11 acetyl-CoA [mitochondria] + 8 FADH2 [mitochondria] + 10 H+ [mitochondria] + 10 NADH [mitochondria] | several | - | HSD17B10 | -
(No3) | 6.825e-06 prot_P49748 [extracellular] + pmet_HMR_3424 [mitochondria] => 11 acetyl-CoA [mitochondria] + 8 FADH2 [mitochondria] + 10 H+ [mitochondria] + 10 NADH [mitochondria] | several | - | ACADVL | -
(No4) | 2.3837e-06 prot_P40939 [extracellular] + pmet_HMR_3424 [mitochondria] => 11 acetyl-CoA [mitochondria] + 8 FADH2 [mitochondria] + 10 H+ [mitochondria] + 10 NADH [mitochondria] | several | - | HADHA | -
(No5) | 0.00012346 prot_P28330 [extracellular] + pmet_HMR_3424 [mitochondria] => 11 acetyl-CoA [mitochondria] + 8 FADH2 [mitochondria] + 10 H+ [mitochondria] + 10 NADH [mitochondria] | several | - | ACADL | -
(No6) | 1.4468e-05 prot_P11310 [extracellular] + pmet_HMR_3424 [mitochondria] => 11 acetyl-CoA [mitochondria] + 8 FADH2 [mitochondria] + 10 H+ [mitochondria] + 10 NADH [mitochondria] | several | - | ACADM | -
(No7) | 4.9017e-08 prot_P30084 [extracellular] + pmet_HMR_3424 [mitochondria] => 11 acetyl-CoA [mitochondria] + 8 FADH2 [mitochondria] + 10 H+ [mitochondria] + 10 NADH [mitochondria] | several | - | ECHS1 | -
(No8) | 1.8769e-05 prot_P55084 [extracellular] + pmet_HMR_3424 [mitochondria] => 11 acetyl-CoA [mitochondria] + 8 FADH2 [mitochondria] + 10 H+ [mitochondria] + 10 NADH [mitochondria] | several | - | HADHB | -
(No9) | 1.5288e-06 prot_Q16836 [extracellular] + pmet_HMR_3424 [mitochondria] => 11 acetyl-CoA [mitochondria] + 8 FADH2 [mitochondria] + 10 H+ [mitochondria] + 10 NADH [mitochondria] | several | - | HADH | -
(No10) | 1.8769e-05 prot_P42765 [extracellular] + pmet_HMR_3424 [mitochondria] => 11 acetyl-CoA [mitochondria] + 8 FADH2 [mitochondria] + 10 H+ [mitochondria] + 10 NADH [mitochondria] | several | - | ACAA2 | -
(No11) | 2.8637e-08 prot_Q9H845 [extracellular] + pmet_HMR_3424 [mitochondria] => 11 acetyl-CoA [mitochondria] + 8 FADH2 [mitochondria] + 10 H+ [mitochondria] + 10 NADH [mitochondria] | several | - | ACAD9 | -
(arm) | 10,13,16-docosatrienoyl-CoA + 10 CoA + 7 FAD + 10 H2O + 10 NAD+ => pmet_HMR_3425 | mitochondria | - | ACAA1 or HSD17B10 or ACADVL or HADHA or ACADL or ACADM or ECHS1 or HADHB or HADH or ACAA2 or ACAD9 | -
(No1) | 1.8769e-05 prot_P09110 [extracellular] + pmet_HMR_3425 [mitochondria] => 11 acetyl-CoA [mitochondria] + 7 FADH2 [mitochondria] + 10 H+ [mitochondria] + 10 NADH [mitochondria] | several | - | ACAA1 | -
(No2) | 1.5288e-06 prot_Q99714 [extracellular] + pmet_HMR_3425 [mitochondria] => 11 acetyl-CoA [mitochondria] + 7 FADH2 [mitochondria] + 10 H+ [mitochondria] + 10 NADH [mitochondria] | several | - | HSD17B10 | -
(No3) | 6.825e-06 prot_P49748 [extracellular] + pmet_HMR_3425 [mitochondria] => 11 acetyl-CoA [mitochondria] + 7 FADH2 [mitochondria] + 10 H+ [mitochondria] + 10 NADH [mitochondria] | several | - | ACADVL | -
(No4) | 2.3837e-06 prot_P40939 [extracellular] + pmet_HMR_3425 [mitochondria] => 11 acetyl-CoA [mitochondria] + 7 FADH2 [mitochondria] + 10 H+ [mitochondria] + 10 NADH [mitochondria] | several | - | HADHA | -
(No5) | 0.00012346 prot_P28330 [extracellular] + pmet_HMR_3425 [mitochondria] => 11 acetyl-CoA [mitochondria] + 7 FADH2 [mitochondria] + 10 H+ [mitochondria] + 10 NADH [mitochondria] | several | - | ACADL | -
(No6) | 1.4468e-05 prot_P11310 [extracellular] + pmet_HMR_3425 [mitochondria] => 11 acetyl-CoA [mitochondria] + 7 FADH2 [mitochondria] + 10 H+ [mitochondria] + 10 NADH [mitochondria] | several | - | ACADM | -
(No7) | 4.9017e-08 prot_P30084 [extracellular] + pmet_HMR_3425 [mitochondria] => 11 acetyl-CoA [mitochondria] + 7 FADH2 [mitochondria] + 10 H+ [mitochondria] + 10 NADH [mitochondria] | several | - | ECHS1 | -
(No8) | 1.8769e-05 prot_P55084 [extracellular] + pmet_HMR_3425 [mitochondria] => 11 acetyl-CoA [mitochondria] + 7 FADH2 [mitochondria] + 10 H+ [mitochondria] + 10 NADH [mitochondria] | several | - | HADHB | -
(No9) | 1.5288e-06 prot_Q16836 [extracellular] + pmet_HMR_3425 [mitochondria] => 11 acetyl-CoA [mitochondria] + 7 FADH2 [mitochondria] + 10 H+ [mitochondria] + 10 NADH [mitochondria] | several | - | HADH | -
(No10) | 1.8769e-05 prot_P42765 [extracellular] + pmet_HMR_3425 [mitochondria] => 11 acetyl-CoA [mitochondria] + 7 FADH2 [mitochondria] + 10 H+ [mitochondria] + 10 NADH [mitochondria] | several | - | ACAA2 | -
(No11) | 2.8637e-08 prot_Q9H845 [extracellular] + pmet_HMR_3425 [mitochondria] => 11 acetyl-CoA [mitochondria] + 7 FADH2 [mitochondria] + 10 H+ [mitochondria] + 10 NADH [mitochondria] | several | - | ACAD9 | -
(arm) | 8 CoA + 5 FAD + 8 H2O + linolenoyl-CoA + 8 NAD+ => pmet_HMR_3426 | mitochondria | - | ACAA1 or HSD17B10 or ACADVL or HADHA or ACADL or ACADM or ECHS1 or HADHB or HADH or ACAA2 or ACAD9 | -
(No1) | 1.8769e-05 prot_P09110 [extracellular] + pmet_HMR_3426 [mitochondria] => 9 acetyl-CoA [mitochondria] + 5 FADH2 [mitochondria] + 8 H+ [mitochondria] + 8 NADH [mitochondria] | several | - | ACAA1 | -
(No2) | 1.223e-06 prot_Q99714 [extracellular] + pmet_HMR_3426 [mitochondria] => 9 acetyl-CoA [mitochondria] + 5 FADH2 [mitochondria] + 8 H+ [mitochondria] + 8 NADH [mitochondria] | several | - | HSD17B10 | -
(No3) | 6.825e-06 prot_P49748 [extracellular] + pmet_HMR_3426 [mitochondria] => 9 acetyl-CoA [mitochondria] + 5 FADH2 [mitochondria] + 8 H+ [mitochondria] + 8 NADH [mitochondria] | several | - | ACADVL | -
(No4) | 2.3837e-06 prot_P40939 [extracellular] + pmet_HMR_3426 [mitochondria] => 9 acetyl-CoA [mitochondria] + 5 FADH2 [mitochondria] + 8 H+ [mitochondria] + 8 NADH [mitochondria] | several | - | HADHA | -
(No5) | 0.00012346 prot_P28330 [extracellular] + pmet_HMR_3426 [mitochondria] => 9 acetyl-CoA [mitochondria] + 5 FADH2 [mitochondria] + 8 H+ [mitochondria] + 8 NADH [mitochondria] | several | - | ACADL | -
(No6) | 1.4468e-05 prot_P11310 [extracellular] + pmet_HMR_3426 [mitochondria] => 9 acetyl-CoA [mitochondria] + 5 FADH2 [mitochondria] + 8 H+ [mitochondria] + 8 NADH [mitochondria] | several | - | ACADM | -
(No7) | 4.9017e-08 prot_P30084 [extracellular] + pmet_HMR_3426 [mitochondria] => 9 acetyl-CoA [mitochondria] + 5 FADH2 [mitochondria] + 8 H+ [mitochondria] + 8 NADH [mitochondria] | several | - | ECHS1 | -
(No8) | 1.8769e-05 prot_P55084 [extracellular] + pmet_HMR_3426 [mitochondria] => 9 acetyl-CoA [mitochondria] + 5 FADH2 [mitochondria] + 8 H+ [mitochondria] + 8 NADH [mitochondria] | several | - | HADHB | -
(No9) | 1.223e-06 prot_Q16836 [extracellular] + pmet_HMR_3426 [mitochondria] => 9 acetyl-CoA [mitochondria] + 5 FADH2 [mitochondria] + 8 H+ [mitochondria] + 8 NADH [mitochondria] | several | - | HADH | -
(No10) | 1.8769e-05 prot_P42765 [extracellular] + pmet_HMR_3426 [mitochondria] => 9 acetyl-CoA [mitochondria] + 5 FADH2 [mitochondria] + 8 H+ [mitochondria] + 8 NADH [mitochondria] | several | - | ACAA2 | -
(No11) | 2.8637e-08 prot_Q9H845 [extracellular] + pmet_HMR_3426 [mitochondria] => 9 acetyl-CoA [mitochondria] + 5 FADH2 [mitochondria] + 8 H+ [mitochondria] + 8 NADH [mitochondria] | several | - | ACAD9 | -
(arm) | (6Z,9Z,12Z,15Z)-octadecatetraenoyl-CoA + 8 CoA + 4 FAD + 8 H2O + 8 NAD+ => pmet_HMR_9719 | mitochondria | - | ACAA1 or HSD17B10 or ACADVL or HADHA or ACADL or ACADM or ECHS1 or HADHB or HADH or ACAA2 or ACAD9 | -
(No1) | 1.8769e-05 prot_P09110 [extracellular] + pmet_HMR_9719 [mitochondria] => 9 acetyl-CoA [mitochondria] + 4 FADH2 [mitochondria] + 8 H+ [mitochondria] + 8 NADH [mitochondria] | several | - | ACAA1 | -
(No2) | 1.223e-06 prot_Q99714 [extracellular] + pmet_HMR_9719 [mitochondria] => 9 acetyl-CoA [mitochondria] + 4 FADH2 [mitochondria] + 8 H+ [mitochondria] + 8 NADH [mitochondria] | several | - | HSD17B10 | -
(No3) | 6.825e-06 prot_P49748 [extracellular] + pmet_HMR_9719 [mitochondria] => 9 acetyl-CoA [mitochondria] + 4 FADH2 [mitochondria] + 8 H+ [mitochondria] + 8 NADH [mitochondria] | several | - | ACADVL | -
(No4) | 2.3837e-06 prot_P40939 [extracellular] + pmet_HMR_9719 [mitochondria] => 9 acetyl-CoA [mitochondria] + 4 FADH2 [mitochondria] + 8 H+ [mitochondria] + 8 NADH [mitochondria] | several | - | HADHA | -
(No5) | 0.00012346 prot_P28330 [extracellular] + pmet_HMR_9719 [mitochondria] => 9 acetyl-CoA [mitochondria] + 4 FADH2 [mitochondria] + 8 H+ [mitochondria] + 8 NADH [mitochondria] | several | - | ACADL | -
(No6) | 1.4468e-05 prot_P11310 [extracellular] + pmet_HMR_9719 [mitochondria] => 9 acetyl-CoA [mitochondria] + 4 FADH2 [mitochondria] + 8 H+ [mitochondria] + 8 NADH [mitochondria] | several | - | ACADM | -
(No7) | 4.9017e-08 prot_P30084 [extracellular] + pmet_HMR_9719 [mitochondria] => 9 acetyl-CoA [mitochondria] + 4 FADH2 [mitochondria] + 8 H+ [mitochondria] + 8 NADH [mitochondria] | several | - | ECHS1 | -
(No8) | 1.8769e-05 prot_P55084 [extracellular] + pmet_HMR_9719 [mitochondria] => 9 acetyl-CoA [mitochondria] + 4 FADH2 [mitochondria] + 8 H+ [mitochondria] + 8 NADH [mitochondria] | several | - | HADHB | -
(No9) | 1.223e-06 prot_Q16836 [extracellular] + pmet_HMR_9719 [mitochondria] => 9 acetyl-CoA [mitochondria] + 4 FADH2 [mitochondria] + 8 H+ [mitochondria] + 8 NADH [mitochondria] | several | - | HADH | -
(No10) | 1.8769e-05 prot_P42765 [extracellular] + pmet_HMR_9719 [mitochondria] => 9 acetyl-CoA [mitochondria] + 4 FADH2 [mitochondria] + 8 H+ [mitochondria] + 8 NADH [mitochondria] | several | - | ACAA2 | -
(No11) | 2.8637e-08 prot_Q9H845 [extracellular] + pmet_HMR_9719 [mitochondria] => 9 acetyl-CoA [mitochondria] + 4 FADH2 [mitochondria] + 8 H+ [mitochondria] + 8 NADH [mitochondria] | several | - | ACAD9 | -
(arm) | (8Z,11Z,14Z,17Z)-eicosatetraenoyl-CoA + 9 CoA + 5 FAD + 9 H2O + 9 NAD+ => pmet_HMR_3427 | mitochondria | - | ACAA1 or HSD17B10 or ACADVL or HADHA or ACADL or ACADM or ECHS1 or HADHB or HADH or ACAA2 or ACAD9 | -
(No1) | 1.8769e-05 prot_P09110 [extracellular] + pmet_HMR_3427 [mitochondria] => 10 acetyl-CoA [mitochondria] + 5 FADH2 [mitochondria] + 9 H+ [mitochondria] + 9 NADH [mitochondria] | several | - | ACAA1 | -
(No2) | 1.3759e-06 prot_Q99714 [extracellular] + pmet_HMR_3427 [mitochondria] => 10 acetyl-CoA [mitochondria] + 5 FADH2 [mitochondria] + 9 H+ [mitochondria] + 9 NADH [mitochondria] | several | - | HSD17B10 | -
(No3) | 6.825e-06 prot_P49748 [extracellular] + pmet_HMR_3427 [mitochondria] => 10 acetyl-CoA [mitochondria] + 5 FADH2 [mitochondria] + 9 H+ [mitochondria] + 9 NADH [mitochondria] | several | - | ACADVL | -
(No4) | 2.3837e-06 prot_P40939 [extracellular] + pmet_HMR_3427 [mitochondria] => 10 acetyl-CoA [mitochondria] + 5 FADH2 [mitochondria] + 9 H+ [mitochondria] + 9 NADH [mitochondria] | several | - | HADHA | -
(No5) | 0.00012346 prot_P28330 [extracellular] + pmet_HMR_3427 [mitochondria] => 10 acetyl-CoA [mitochondria] + 5 FADH2 [mitochondria] + 9 H+ [mitochondria] + 9 NADH [mitochondria] | several | - | ACADL | -
(No6) | 1.4468e-05 prot_P11310 [extracellular] + pmet_HMR_3427 [mitochondria] => 10 acetyl-CoA [mitochondria] + 5 FADH2 [mitochondria] + 9 H+ [mitochondria] + 9 NADH [mitochondria] | several | - | ACADM | -
(No7) | 4.9017e-08 prot_P30084 [extracellular] + pmet_HMR_3427 [mitochondria] => 10 acetyl-CoA [mitochondria] + 5 FADH2 [mitochondria] + 9 H+ [mitochondria] + 9 NADH [mitochondria] | several | - | ECHS1 | -
(No8) | 1.8769e-05 prot_P55084 [extracellular] + pmet_HMR_3427 [mitochondria] => 10 acetyl-CoA [mitochondria] + 5 FADH2 [mitochondria] + 9 H+ [mitochondria] + 9 NADH [mitochondria] | several | - | HADHB | -
(No9) | 1.3759e-06 prot_Q16836 [extracellular] + pmet_HMR_3427 [mitochondria] => 10 acetyl-CoA [mitochondria] + 5 FADH2 [mitochondria] + 9 H+ [mitochondria] + 9 NADH [mitochondria] | several | - | HADH | -
(No10) | 1.8769e-05 prot_P42765 [extracellular] + pmet_HMR_3427 [mitochondria] => 10 acetyl-CoA [mitochondria] + 5 FADH2 [mitochondria] + 9 H+ [mitochondria] + 9 NADH [mitochondria] | several | - | ACAA2 | -
(No11) | 2.8637e-08 prot_Q9H845 [extracellular] + pmet_HMR_3427 [mitochondria] => 10 acetyl-CoA [mitochondria] + 5 FADH2 [mitochondria] + 9 H+ [mitochondria] + 9 NADH [mitochondria] | several | - | ACAD9 | -
(arm) | (5Z,8Z,11Z,14Z,17Z)-eicosapentaenoyl-CoA + 9 CoA + 4 FAD + 9 H2O + 9 NAD+ => pmet_HMR_3428 | mitochondria | - | ACAA1 or HSD17B10 or ACADVL or HADHA or ACADL or ACADM or ECHS1 or HADHB or HADH or ACAA2 or ACAD9 | -
(No1) | 1.8769e-05 prot_P09110 [extracellular] + pmet_HMR_3428 [mitochondria] => 10 acetyl-CoA [mitochondria] + 4 FADH2 [mitochondria] + 9 H+ [mitochondria] + 9 NADH [mitochondria] | several | - | ACAA1 | -
(No2) | 1.3759e-06 prot_Q99714 [extracellular] + pmet_HMR_3428 [mitochondria] => 10 acetyl-CoA [mitochondria] + 4 FADH2 [mitochondria] + 9 H+ [mitochondria] + 9 NADH [mitochondria] | several | - | HSD17B10 | -
(No3) | 6.825e-06 prot_P49748 [extracellular] + pmet_HMR_3428 [mitochondria] => 10 acetyl-CoA [mitochondria] + 4 FADH2 [mitochondria] + 9 H+ [mitochondria] + 9 NADH [mitochondria] | several | - | ACADVL | -
(No4) | 2.3837e-06 prot_P40939 [extracellular] + pmet_HMR_3428 [mitochondria] => 10 acetyl-CoA [mitochondria] + 4 FADH2 [mitochondria] + 9 H+ [mitochondria] + 9 NADH [mitochondria] | several | - | HADHA | -
(No5) | 0.00012346 prot_P28330 [extracellular] + pmet_HMR_3428 [mitochondria] => 10 acetyl-CoA [mitochondria] + 4 FADH2 [mitochondria] + 9 H+ [mitochondria] + 9 NADH [mitochondria] | several | - | ACADL | -
(No6) | 1.4468e-05 prot_P11310 [extracellular] + pmet_HMR_3428 [mitochondria] => 10 acetyl-CoA [mitochondria] + 4 FADH2 [mitochondria] + 9 H+ [mitochondria] + 9 NADH [mitochondria] | several | - | ACADM | -
(No7) | 4.9017e-08 prot_P30084 [extracellular] + pmet_HMR_3428 [mitochondria] => 10 acetyl-CoA [mitochondria] + 4 FADH2 [mitochondria] + 9 H+ [mitochondria] + 9 NADH [mitochondria] | several | - | ECHS1 | -
(No8) | 1.8769e-05 prot_P55084 [extracellular] + pmet_HMR_3428 [mitochondria] => 10 acetyl-CoA [mitochondria] + 4 FADH2 [mitochondria] + 9 H+ [mitochondria] + 9 NADH [mitochondria] | several | - | HADHB | -
(No9) | 1.3759e-06 prot_Q16836 [extracellular] + pmet_HMR_3428 [mitochondria] => 10 acetyl-CoA [mitochondria] + 4 FADH2 [mitochondria] + 9 H+ [mitochondria] + 9 NADH [mitochondria] | several | - | HADH | -
(No10) | 1.8769e-05 prot_P42765 [extracellular] + pmet_HMR_3428 [mitochondria] => 10 acetyl-CoA [mitochondria] + 4 FADH2 [mitochondria] + 9 H+ [mitochondria] + 9 NADH [mitochondria] | several | - | ACAA2 | -
(No11) | 2.8637e-08 prot_Q9H845 [extracellular] + pmet_HMR_3428 [mitochondria] => 10 acetyl-CoA [mitochondria] + 4 FADH2 [mitochondria] + 9 H+ [mitochondria] + 9 NADH [mitochondria] | several | - | ACAD9 | -
(arm) | (7Z,10Z,13Z,16Z,19Z)-docosapentaenoyl-CoA + 10 CoA + 5 FAD + 10 H2O + 10 NAD+ => pmet_HMR_3429 | mitochondria | - | ACAA1 or HSD17B10 or ACADVL or HADHA or ACADL or ACADM or ECHS1 or HADHB or HADH or ACAA2 or ACAD9 | -
(No1) | 1.8769e-05 prot_P09110 [extracellular] + pmet_HMR_3429 [mitochondria] => 11 acetyl-CoA [mitochondria] + 5 FADH2 [mitochondria] + 10 H+ [mitochondria] + 10 NADH [mitochondria] | several | - | ACAA1 | -
(No2) | 1.5288e-06 prot_Q99714 [extracellular] + pmet_HMR_3429 [mitochondria] => 11 acetyl-CoA [mitochondria] + 5 FADH2 [mitochondria] + 10 H+ [mitochondria] + 10 NADH [mitochondria] | several | - | HSD17B10 | -
(No3) | 6.825e-06 prot_P49748 [extracellular] + pmet_HMR_3429 [mitochondria] => 11 acetyl-CoA [mitochondria] + 5 FADH2 [mitochondria] + 10 H+ [mitochondria] + 10 NADH [mitochondria] | several | - | ACADVL | -
(No4) | 2.3837e-06 prot_P40939 [extracellular] + pmet_HMR_3429 [mitochondria] => 11 acetyl-CoA [mitochondria] + 5 FADH2 [mitochondria] + 10 H+ [mitochondria] + 10 NADH [mitochondria] | several | - | HADHA | -
(No5) | 0.00012346 prot_P28330 [extracellular] + pmet_HMR_3429 [mitochondria] => 11 acetyl-CoA [mitochondria] + 5 FADH2 [mitochondria] + 10 H+ [mitochondria] + 10 NADH [mitochondria] | several | - | ACADL | -
(No6) | 1.4468e-05 prot_P11310 [extracellular] + pmet_HMR_3429 [mitochondria] => 11 acetyl-CoA [mitochondria] + 5 FADH2 [mitochondria] + 10 H+ [mitochondria] + 10 NADH [mitochondria] | several | - | ACADM | -
(No7) | 4.9017e-08 prot_P30084 [extracellular] + pmet_HMR_3429 [mitochondria] => 11 acetyl-CoA [mitochondria] + 5 FADH2 [mitochondria] + 10 H+ [mitochondria] + 10 NADH [mitochondria] | several | - | ECHS1 | -
(No8) | 1.8769e-05 prot_P55084 [extracellular] + pmet_HMR_3429 [mitochondria] => 11 acetyl-CoA [mitochondria] + 5 FADH2 [mitochondria] + 10 H+ [mitochondria] + 10 NADH [mitochondria] | several | - | HADHB | -
(No9) | 1.5288e-06 prot_Q16836 [extracellular] + pmet_HMR_3429 [mitochondria] => 11 acetyl-CoA [mitochondria] + 5 FADH2 [mitochondria] + 10 H+ [mitochondria] + 10 NADH [mitochondria] | several | - | HADH | -
(No10) | 1.8769e-05 prot_P42765 [extracellular] + pmet_HMR_3429 [mitochondria] => 11 acetyl-CoA [mitochondria] + 5 FADH2 [mitochondria] + 10 H+ [mitochondria] + 10 NADH [mitochondria] | several | - | ACAA2 | -
(No11) | 2.8637e-08 prot_Q9H845 [extracellular] + pmet_HMR_3429 [mitochondria] => 11 acetyl-CoA [mitochondria] + 5 FADH2 [mitochondria] + 10 H+ [mitochondria] + 10 NADH [mitochondria] | several | - | ACAD9 | -
(arm) | (4Z,7Z,10Z,13Z,16Z,19Z)-docosahexaenoyl-CoA + 10 CoA + 4 FAD + 10 H2O + 10 NAD+ => pmet_HMR_3430 | mitochondria | - | ACAA1 or HSD17B10 or ACADVL or HADHA or ACADL or ACADM or ECHS1 or HADHB or HADH or ACAA2 or ACAD9 | -
(No1) | 1.8769e-05 prot_P09110 [extracellular] + pmet_HMR_3430 [mitochondria] => 11 acetyl-CoA [mitochondria] + 4 FADH2 [mitochondria] + 10 H+ [mitochondria] + 10 NADH [mitochondria] | several | - | ACAA1 | -
(No2) | 1.5288e-06 prot_Q99714 [extracellular] + pmet_HMR_3430 [mitochondria] => 11 acetyl-CoA [mitochondria] + 4 FADH2 [mitochondria] + 10 H+ [mitochondria] + 10 NADH [mitochondria] | several | - | HSD17B10 | -
(No3) | 6.825e-06 prot_P49748 [extracellular] + pmet_HMR_3430 [mitochondria] => 11 acetyl-CoA [mitochondria] + 4 FADH2 [mitochondria] + 10 H+ [mitochondria] + 10 NADH [mitochondria] | several | - | ACADVL | -
(No4) | 2.3837e-06 prot_P40939 [extracellular] + pmet_HMR_3430 [mitochondria] => 11 acetyl-CoA [mitochondria] + 4 FADH2 [mitochondria] + 10 H+ [mitochondria] + 10 NADH [mitochondria] | several | - | HADHA | -
(No5) | 0.00012346 prot_P28330 [extracellular] + pmet_HMR_3430 [mitochondria] => 11 acetyl-CoA [mitochondria] + 4 FADH2 [mitochondria] + 10 H+ [mitochondria] + 10 NADH [mitochondria] | several | - | ACADL | -
(No6) | 1.4468e-05 prot_P11310 [extracellular] + pmet_HMR_3430 [mitochondria] => 11 acetyl-CoA [mitochondria] + 4 FADH2 [mitochondria] + 10 H+ [mitochondria] + 10 NADH [mitochondria] | several | - | ACADM | -
(No7) | 4.9017e-08 prot_P30084 [extracellular] + pmet_HMR_3430 [mitochondria] => 11 acetyl-CoA [mitochondria] + 4 FADH2 [mitochondria] + 10 H+ [mitochondria] + 10 NADH [mitochondria] | several | - | ECHS1 | -
(No8) | 1.8769e-05 prot_P55084 [extracellular] + pmet_HMR_3430 [mitochondria] => 11 acetyl-CoA [mitochondria] + 4 FADH2 [mitochondria] + 10 H+ [mitochondria] + 10 NADH [mitochondria] | several | - | HADHB | -
(No9) | 1.5288e-06 prot_Q16836 [extracellular] + pmet_HMR_3430 [mitochondria] => 11 acetyl-CoA [mitochondria] + 4 FADH2 [mitochondria] + 10 H+ [mitochondria] + 10 NADH [mitochondria] | several | - | HADH | -
(No10) | 1.8769e-05 prot_P42765 [extracellular] + pmet_HMR_3430 [mitochondria] => 11 acetyl-CoA [mitochondria] + 4 FADH2 [mitochondria] + 10 H+ [mitochondria] + 10 NADH [mitochondria] | several | - | ACAA2 | -
(No11) | 2.8637e-08 prot_Q9H845 [extracellular] + pmet_HMR_3430 [mitochondria] => 11 acetyl-CoA [mitochondria] + 4 FADH2 [mitochondria] + 10 H+ [mitochondria] + 10 NADH [mitochondria] | several | - | ACAD9 | -
(arm) | (11Z,14Z,17Z)-eicosatrienoyl-CoA + 9 CoA + 6 FAD + 9 H2O + 9 NAD+ => pmet_HMR_3431 | mitochondria | - | ACAA1 or HSD17B10 or ACADVL or HADHA or ACADL or ACADM or ECHS1 or HADHB or HADH or ACAA2 or ACAD9 | -
(No1) | 1.8769e-05 prot_P09110 [extracellular] + pmet_HMR_3431 [mitochondria] => 10 acetyl-CoA [mitochondria] + 6 FADH2 [mitochondria] + 9 H+ [mitochondria] + 9 NADH [mitochondria] | several | - | ACAA1 | -
(No2) | 1.3759e-06 prot_Q99714 [extracellular] + pmet_HMR_3431 [mitochondria] => 10 acetyl-CoA [mitochondria] + 6 FADH2 [mitochondria] + 9 H+ [mitochondria] + 9 NADH [mitochondria] | several | - | HSD17B10 | -
(No3) | 6.825e-06 prot_P49748 [extracellular] + pmet_HMR_3431 [mitochondria] => 10 acetyl-CoA [mitochondria] + 6 FADH2 [mitochondria] + 9 H+ [mitochondria] + 9 NADH [mitochondria] | several | - | ACADVL | -
(No4) | 2.3837e-06 prot_P40939 [extracellular] + pmet_HMR_3431 [mitochondria] => 10 acetyl-CoA [mitochondria] + 6 FADH2 [mitochondria] + 9 H+ [mitochondria] + 9 NADH [mitochondria] | several | - | HADHA | -
(No5) | 0.00012346 prot_P28330 [extracellular] + pmet_HMR_3431 [mitochondria] => 10 acetyl-CoA [mitochondria] + 6 FADH2 [mitochondria] + 9 H+ [mitochondria] + 9 NADH [mitochondria] | several | - | ACADL | -
(No6) | 1.4468e-05 prot_P11310 [extracellular] + pmet_HMR_3431 [mitochondria] => 10 acetyl-CoA [mitochondria] + 6 FADH2 [mitochondria] + 9 H+ [mitochondria] + 9 NADH [mitochondria] | several | - | ACADM | -
(No7) | 4.9017e-08 prot_P30084 [extracellular] + pmet_HMR_3431 [mitochondria] => 10 acetyl-CoA [mitochondria] + 6 FADH2 [mitochondria] + 9 H+ [mitochondria] + 9 NADH [mitochondria] | several | - | ECHS1 | -
(No8) | 1.8769e-05 prot_P55084 [extracellular] + pmet_HMR_3431 [mitochondria] => 10 acetyl-CoA [mitochondria] + 6 FADH2 [mitochondria] + 9 H+ [mitochondria] + 9 NADH [mitochondria] | several | - | HADHB | -
(No9) | 1.3759e-06 prot_Q16836 [extracellular] + pmet_HMR_3431 [mitochondria] => 10 acetyl-CoA [mitochondria] + 6 FADH2 [mitochondria] + 9 H+ [mitochondria] + 9 NADH [mitochondria] | several | - | HADH | -
(No10) | 1.8769e-05 prot_P42765 [extracellular] + pmet_HMR_3431 [mitochondria] => 10 acetyl-CoA [mitochondria] + 6 FADH2 [mitochondria] + 9 H+ [mitochondria] + 9 NADH [mitochondria] | several | - | ACAA2 | -
(No11) | 2.8637e-08 prot_Q9H845 [extracellular] + pmet_HMR_3431 [mitochondria] => 10 acetyl-CoA [mitochondria] + 6 FADH2 [mitochondria] + 9 H+ [mitochondria] + 9 NADH [mitochondria] | several | - | ACAD9 | -
(arm) | 13,16,19-docosatrienoyl-CoA + 10 CoA + 7 FAD + 10 H2O + 10 NAD+ => pmet_HMR_3432 | mitochondria | - | ACAA1 or HSD17B10 or ACADVL or HADHA or ACADL or ACADM or ECHS1 or HADHB or HADH or ACAA2 or ACAD9 | -
(No1) | 1.8769e-05 prot_P09110 [extracellular] + pmet_HMR_3432 [mitochondria] => 11 acetyl-CoA [mitochondria] + 7 FADH2 [mitochondria] + 10 H+ [mitochondria] + 10 NADH [mitochondria] | several | - | ACAA1 | -
(No2) | 1.5288e-06 prot_Q99714 [extracellular] + pmet_HMR_3432 [mitochondria] => 11 acetyl-CoA [mitochondria] + 7 FADH2 [mitochondria] + 10 H+ [mitochondria] + 10 NADH [mitochondria] | several | - | HSD17B10 | -
(No3) | 6.825e-06 prot_P49748 [extracellular] + pmet_HMR_3432 [mitochondria] => 11 acetyl-CoA [mitochondria] + 7 FADH2 [mitochondria] + 10 H+ [mitochondria] + 10 NADH [mitochondria] | several | - | ACADVL | -
(No4) | 2.3837e-06 prot_P40939 [extracellular] + pmet_HMR_3432 [mitochondria] => 11 acetyl-CoA [mitochondria] + 7 FADH2 [mitochondria] + 10 H+ [mitochondria] + 10 NADH [mitochondria] | several | - | HADHA | -
(No5) | 0.00012346 prot_P28330 [extracellular] + pmet_HMR_3432 [mitochondria] => 11 acetyl-CoA [mitochondria] + 7 FADH2 [mitochondria] + 10 H+ [mitochondria] + 10 NADH [mitochondria] | several | - | ACADL | -
(No6) | 1.4468e-05 prot_P11310 [extracellular] + pmet_HMR_3432 [mitochondria] => 11 acetyl-CoA [mitochondria] + 7 FADH2 [mitochondria] + 10 H+ [mitochondria] + 10 NADH [mitochondria] | several | - | ACADM | -
(No7) | 4.9017e-08 prot_P30084 [extracellular] + pmet_HMR_3432 [mitochondria] => 11 acetyl-CoA [mitochondria] + 7 FADH2 [mitochondria] + 10 H+ [mitochondria] + 10 NADH [mitochondria] | several | - | ECHS1 | -
(No8) | 1.8769e-05 prot_P55084 [extracellular] + pmet_HMR_3432 [mitochondria] => 11 acetyl-CoA [mitochondria] + 7 FADH2 [mitochondria] + 10 H+ [mitochondria] + 10 NADH [mitochondria] | several | - | HADHB | -
(No9) | 1.5288e-06 prot_Q16836 [extracellular] + pmet_HMR_3432 [mitochondria] => 11 acetyl-CoA [mitochondria] + 7 FADH2 [mitochondria] + 10 H+ [mitochondria] + 10 NADH [mitochondria] | several | - | HADH | -
(No10) | 1.8769e-05 prot_P42765 [extracellular] + pmet_HMR_3432 [mitochondria] => 11 acetyl-CoA [mitochondria] + 7 FADH2 [mitochondria] + 10 H+ [mitochondria] + 10 NADH [mitochondria] | several | - | ACAA2 | -
(No11) | 2.8637e-08 prot_Q9H845 [extracellular] + pmet_HMR_3432 [mitochondria] => 11 acetyl-CoA [mitochondria] + 7 FADH2 [mitochondria] + 10 H+ [mitochondria] + 10 NADH [mitochondria] | several | - | ACAD9 | -
(arm) | 10,13,16,19-docosatetraenoyl-CoA + 10 CoA + 6 FAD + 10 H2O + 10 NAD+ => pmet_HMR_3433 | mitochondria | - | ACAA1 or HSD17B10 or ACADVL or HADHA or ACADL or ACADM or ECHS1 or HADHB or HADH or ACAA2 or ACAD9 | -
(No1) | 1.8769e-05 prot_P09110 [extracellular] + pmet_HMR_3433 [mitochondria] => 11 acetyl-CoA [mitochondria] + 6 FADH2 [mitochondria] + 10 H+ [mitochondria] + 10 NADH [mitochondria] | several | - | ACAA1 | -
(No2) | 1.5288e-06 prot_Q99714 [extracellular] + pmet_HMR_3433 [mitochondria] => 11 acetyl-CoA [mitochondria] + 6 FADH2 [mitochondria] + 10 H+ [mitochondria] + 10 NADH [mitochondria] | several | - | HSD17B10 | -
(No3) | 6.825e-06 prot_P49748 [extracellular] + pmet_HMR_3433 [mitochondria] => 11 acetyl-CoA [mitochondria] + 6 FADH2 [mitochondria] + 10 H+ [mitochondria] + 10 NADH [mitochondria] | several | - | ACADVL | -
(No4) | 2.3837e-06 prot_P40939 [extracellular] + pmet_HMR_3433 [mitochondria] => 11 acetyl-CoA [mitochondria] + 6 FADH2 [mitochondria] + 10 H+ [mitochondria] + 10 NADH [mitochondria] | several | - | HADHA | -
(No5) | 0.00012346 prot_P28330 [extracellular] + pmet_HMR_3433 [mitochondria] => 11 acetyl-CoA [mitochondria] + 6 FADH2 [mitochondria] + 10 H+ [mitochondria] + 10 NADH [mitochondria] | several | - | ACADL | -
(No6) | 1.4468e-05 prot_P11310 [extracellular] + pmet_HMR_3433 [mitochondria] => 11 acetyl-CoA [mitochondria] + 6 FADH2 [mitochondria] + 10 H+ [mitochondria] + 10 NADH [mitochondria] | several | - | ACADM | -
(No7) | 4.9017e-08 prot_P30084 [extracellular] + pmet_HMR_3433 [mitochondria] => 11 acetyl-CoA [mitochondria] + 6 FADH2 [mitochondria] + 10 H+ [mitochondria] + 10 NADH [mitochondria] | several | - | ECHS1 | -
(No8) | 1.8769e-05 prot_P55084 [extracellular] + pmet_HMR_3433 [mitochondria] => 11 acetyl-CoA [mitochondria] + 6 FADH2 [mitochondria] + 10 H+ [mitochondria] + 10 NADH [mitochondria] | several | - | HADHB | -
(No9) | 1.5288e-06 prot_Q16836 [extracellular] + pmet_HMR_3433 [mitochondria] => 11 acetyl-CoA [mitochondria] + 6 FADH2 [mitochondria] + 10 H+ [mitochondria] + 10 NADH [mitochondria] | several | - | HADH | -
(No10) | 1.8769e-05 prot_P42765 [extracellular] + pmet_HMR_3433 [mitochondria] => 11 acetyl-CoA [mitochondria] + 6 FADH2 [mitochondria] + 10 H+ [mitochondria] + 10 NADH [mitochondria] | several | - | ACAA2 | -
(No11) | 2.8637e-08 prot_Q9H845 [extracellular] + pmet_HMR_3433 [mitochondria] => 11 acetyl-CoA [mitochondria] + 6 FADH2 [mitochondria] + 10 H+ [mitochondria] + 10 NADH [mitochondria] | several | - | ACAD9 | -